Cardiolipin Biosynthesis CL(16:1(9Z)/22:5(7Z,10Z,13Z,16Z,19Z)/22:5(4Z,7Z,10Z,13Z,16Z)/18:1(11Z)) (SMP0078073, PW079089)

Organism: Bos taurus
Category: Metabolic

Description:
Cardiolipin (CL) is an important component of the inner mitochondrial membrane where it constitutes about 20% of the total lipid composition. It is essential for the optimal function of numerous enzymes that are involved in mitochondrial energy metabolism. (Wikipedia) Cardiolipin biosynthesis occurs mainly in the mitochondria, but there also exists an alternative synthesis route for CDP-diacylglycerol that takes place in the endoplasmic reticulum. This second route may supplement this pathway. All membrane-localized enzymes are coloured dark green in the image. First, dihydroxyacetone phosphate (or glycerone phosphate) from glycolysis is used by the cytosolic enzyme glycerol-3-phosphate dehydrogenase [NAD(+)] to synthesize sn-glycerol 3-phosphate. Second, the mitochondrial outer membrane enzyme glycerol-3-phosphate acyltransferase esterifies an acyl-group to the sn-1 position of sn-glycerol 3-phosphate to form 1-acyl-sn-glycerol 3-phosphate (lysophosphatidic acid or LPA). Third, the enzyme 1-acyl-sn-glycerol-3-phosphate acyltransferase converts LPA into phosphatidic acid (PA or 1,2-diacyl-sn-glycerol 3-phosphate) by esterifying an acyl-group to the sn-2 position of the glycerol backbone. PA is then transferred to the inner mitochondrial membrane to continue cardiolipin synthesis. Fourth, magnesium-dependent phosphatidate cytidylyltransferase catalyzes the conversion of PA into CDP-diacylglycerol. Fifth, CDP-diacylglycerol--glycerol-3-phosphate 3-phosphatidyltransferase synthesizes phosphatidylglycerophosphate (PGP). Sixth, phosphatidylglycerophosphatase and protein-tyrosine phosphatase dephosphorylates PGP to form phosphatidylglycerol (PG). Last, cardiolipin synthase catalyzes the synthesis of cardiolipin by transferring a phosphatidyl group from a second CDP-diacylglycerol to PG. It requires a divalent metal cation cofactor.

Reactions:
1. NADH + Dihydroxyacetone phosphate + Hydrogen Ion => NAD + Glycerol 3-phosphate; catalyst: Glycerol-3-phosphate dehydrogenase [NAD(+)], cytoplasmic (GPD1)
2. Palmitoleyl-CoA + Glycerol 3-phosphate => Coenzyme A + LPA(16:1(9Z)/0:0); catalyst: Dihydroxyacetone phosphate acyltransferase (GNPAT)
3. Clupanodonoyl-CoA + LPA(16:1(9Z)/0:0) => Coenzyme A + PA(16:1(9Z)/22:5(7Z,10Z,13Z,16Z,19Z)); catalyst: 1-acyl-sn-glycerol-3-phosphate acyltransferase delta (AGPAT4)
4. Transport: PA(16:1(9Z)/22:5(7Z,10Z,13Z,16Z,19Z)) [Mitochondrial Outer Membrane] => PA(16:1(9Z)/22:5(7Z,10Z,13Z,16Z,19Z)) [Mitochondrial Inner Membrane]
5. PA(16:1(9Z)/22:5(7Z,10Z,13Z,16Z,19Z)) + Cytidine triphosphate => Pyrophosphate + CDP-DG(16:1(9Z)/22:5(7Z,10Z,13Z,16Z,19Z)); catalyst: Phosphatidate cytidylyltransferase 2 (CDS2); EC 2.7.7.41
6. Glycerol 3-phosphate + CDP-DG(16:1(9Z)/22:5(7Z,10Z,13Z,16Z,19Z)) => Cytidine monophosphate + PGP(16:1(9Z)/22:5(7Z,10Z,13Z,16Z,19Z)); catalyst: CDP-diacylglycerol--glycerol-3-phosphate 3-phosphatidyltransferase, mitochondrial (PGS1); EC 2.7.8.5
7. PGP(16:1(9Z)/22:5(7Z,10Z,13Z,16Z,19Z)) + Water => PG(16:1(9Z)/22:5(7Z,10Z,13Z,16Z,19Z)) + Phosphate; catalyst: Protein tyrosine phosphatase, mitochondrial 1 (PTPMT1)
8. CDP-DG(22:5(4Z,7Z,10Z,13Z,16Z)/18:1(11Z)) + PG(16:1(9Z)/22:5(7Z,10Z,13Z,16Z,19Z)) => Cytidine monophosphate + CL(16:1(9Z)/22:5(7Z,10Z,13Z,16Z,19Z)/22:5(4Z,7Z,10Z,13Z,16Z)/18:1(11Z)); catalyst: CRLS1 protein (CRLS1)

Linked pathways:
Glycolysis via Dihydroxyacetone phosphate

Proteins:
Glycerol-3-phosphate dehydrogenase [NAD(+)], cytoplasmic (GPD1, Q5EA88); Phosphatidate cytidylyltransferase 2 (CDS2, A0JNC1); Dihydroxyacetone phosphate acyltransferase (GNPAT, A4IF87); CDP-diacylglycerol--glycerol-3-phosphate 3-phosphatidyltransferase, mitochondrial (PGS1, Q2KJ28); CRLS1 protein (CRLS1, A5PJS7); Protein tyrosine phosphatase, mitochondrial 1 (PTPMT1, Q2NKZ7); 1-acyl-sn-glycerol-3-phosphate acyltransferase delta (AGPAT4, Q5E9R2)

Metabolites:
CDP-DG(16:1(9Z)/22:5(7Z,10Z,13Z,16Z,19Z)); CDP-DG(22:5(4Z,7Z,10Z,13Z,16Z)/18:1(11Z)); CL(16:1(9Z)/22:5(7Z,10Z,13Z,16Z,19Z)/22:5(4Z,7Z,10Z,13Z,16Z)/18:1(11Z)); Clupanodonoyl-CoA; Coenzyme A; Cytidine monophosphate; Cytidine triphosphate; Dihydroxyacetone phosphate; Glycerol 3-phosphate; Hydrogen Ion; LPA(16:1(9Z)/0:0); NAD; NADH; PA(16:1(9Z)/22:5(7Z,10Z,13Z,16Z,19Z)); PG(16:1(9Z)/22:5(7Z,10Z,13Z,16Z,19Z)); PGP(16:1(9Z)/22:5(7Z,10Z,13Z,16Z,19Z)); Palmitoleyl-CoA; Phosphate; Pyrophosphate; Water